One subsystem of The Consensus Genome-Scale Metabolic Model of Yeast (hongzhonglu/digital_cell_course), a genome-scale metabolic model of Saccharomyces cerevisiae S288C: 9 reactions and 8 genes.

1. N-acteylglutamate synthase, EC 2.3.1.1, 2.3.1.35
   acetyl-CoA + L-glutamate <-> CoA + H+ + N-acetyl-L-glutamate  (mitochondrion)
   Genes: ARG2 [YJL071W] or ARG7 [YMR062C]

2. acetylglutamate kinase, EC 1.2.1.38, 2.7.2.8
   ATP + N-acetyl-L-glutamate -> ADP + N-acetyl-L-gamma-glutamyl phosphate  (mitochondrion)
   Genes: ARG56 [YER069W]

3. N-acetyl-g-glutamyl-phosphate reductase, EC 1.2.1.38, 2.7.2.8
   H+ + N-acetyl-L-gamma-glutamyl phosphate + NADPH -> 2-acetamido-5-oxopentanoate + NADP(+) + phosphate  (mitochondrion)
   Genes: ARG56 [YER069W]

4. acteylornithine transaminase, EC 2.6.1.11
   2-acetamido-5-oxopentanoate + L-glutamate -> 2-oxoglutarate + N(2)-acetyl-L-ornithine  (mitochondrion)
   Genes: ARG8 [YOL140W]

5. ornithine transacetylase, EC 2.3.1.1, 2.3.1.35
   L-glutamate + N(2)-acetyl-L-ornithine -> N-acetyl-L-glutamate + ornithine  (mitochondrion)
   Genes: ARG7 [YMR062C]

6. arginase, EC 3.5.3.1
   H2O + L-arginine -> ornithine + urea  (cytoplasm)
   Genes: CAR1 [YPL111W]

7. ornithine carbamoyltransferase, EC 2.1.3.3
   carbamoyl phosphate + ornithine -> H+ + L-citrulline + phosphate  (cytoplasm)
   Genes: ARG3 [YJL088W]

8. argininosuccinate synthase, EC 6.3.4.5
   ATP + L-aspartate + L-citrulline <-> (N(omega)-L-arginino)succinic acid + AMP + diphosphate + H+  (cytoplasm)
   Genes: ARG1 [YOL058W]
   Evidence: PMID 35347
   Note: MetaNetX ID curated (PR #220)

9. argininosuccinate lyase, EC 4.3.2.1
   (N(omega)-L-arginino)succinic acid <-> fumarate + L-arginine  (cytoplasm)
   Genes: ARG4 [YHR018C]
   Note: MetaNetX ID curated (PR #220)

Subsystem: Arginine biosynthesis